Pathway: Carbon metabolism - Acinetobacter johnsonii
KEGG pathway ajo01200
Organism: Acinetobacter johnsonii (Prokaryotes > Bacteria > other Gammaproteobacteria > Acinetobacter)
Projected from a reference pathway through KEGG orthologs, so not all of it need apply to this organism.
Class: Pathway map

Carbon metabolism is the most basic aspect of life. This map presents an overall view of central carbon metabolism, where the number of carbons is shown for each compound denoted by a circle, excluding a cofactor (CoA, CoM, THF, or THMPT) that is replaced by an asterisk. The map contains carbon utilization pathways of glycolysis (map00010), pentose phosphate pathway (map00030), and citrate cycle (map00020), and six known carbon fixation pathways (map00710 and map00720) as well as some pathways of methane metabolism (map00680). The six carbon fixation pathways are: (1) reductive pentose phosphate cycle (Calvin cycle) in plants and cyanobacteria that perform oxygenic photosynthesis, (2) reductive citrate cycle in photosynthetic green sulfur bacteria and some chemolithoautotrophs, (3) 3-hydroxypropionate bi-cycle in photosynthetic green nonsulfur bacteria, two variants of 4-hydroxybutyrate pathways in Crenarchaeota called (4) hydroxypropionate-hydroxybutyrate cycle and (5) dicarboxylate-hydroxybutyrate cycle, and (6) reductive acetyl-CoA pathway in methanogenic bacteria.

## Citrate cycle (TCA cycle, Krebs cycle) (module M00009, complete in this genome)
1. Acetyl-CoA + Oxaloacetate <=> Citrate. Citrate + CoA <=> Acetyl-CoA + H2O + Oxaloacetate (R00351, EC 2.3.3.1, 2.3.3.5). Catalysed by citrate synthase: gltA (RZ95_04265); 2-methylcitrate synthase: RZ95_06955.
2. Citrate => Isocitrate. Citrate <=> cis-Aconitate + H2O (R01325, EC 4.2.1.3). Catalysed by aconitate hydratase 2 / 2-methylisocitrate dehydratase: RZ95_06255; aconitate hydratase A / 2-methylisocitrate dehydratase: RZ95_14360. Then: Isocitrate <=> cis-Aconitate + H2O (R01900, EC 4.2.1.3). Catalysed by aconitate hydratase 2 / 2-methylisocitrate dehydratase: RZ95_06255; aconitate hydratase A / 2-methylisocitrate dehydratase: RZ95_14360. Alternatively: Citrate <=> Isocitrate (R01324, EC 4.2.1.3). Catalysed by aconitate hydratase 2 / 2-methylisocitrate dehydratase: RZ95_06255; aconitate hydratase A / 2-methylisocitrate dehydratase: RZ95_14360.
3. Isocitrate => 2-Oxoglutarate. Isocitrate + NADP+ <=> Oxalosuccinate + NADPH + H+ (R01899, EC 1.1.1.42). Catalysed by isocitrate dehydrogenase: RZ95_07030, RZ95_07205. Then: Oxalosuccinate <=> 2-Oxoglutarate + CO2 (R00268, EC 1.1.1.42). Catalysed by isocitrate dehydrogenase: RZ95_07030, RZ95_07205. Alternatively: Isocitrate + NADP+ <=> 2-Oxoglutarate + CO2 + NADPH + H+ (R00267, EC 1.1.1.42). Catalysed by isocitrate dehydrogenase: RZ95_07030, RZ95_07205.
4. 2-Oxoglutarate + Enzyme N6-(lipoyl)lysine => [Dihydrolipoyllysine-residue succinyltransferase] S-succinyldihydrolipoyllysine. 2-Oxoglutarate + Thiamin diphosphate <=> 3-Carboxy-1-hydroxypropyl-ThPP + CO2 (R00621, EC 1.2.4.2). Catalysed by 2-oxoglutarate dehydrogenase E1 component: RZ95_04290. Then: 3-Carboxy-1-hydroxypropyl-ThPP + Enzyme N6-(lipoyl)lysine <=> [Dihydrolipoyllysine-residue succinyltransferase] S-succinyldihydrolipoyllysine + Thiamin diphosphate (R03316, EC 1.2.4.2). Catalysed by 2-oxoglutarate dehydrogenase E1 component: RZ95_04290. Alternatively: 2-Oxoglutarate + Enzyme N6-(lipoyl)lysine <=> [Dihydrolipoyllysine-residue succinyltransferase] S-succinyldihydrolipoyllysine + CO2 (R01700, EC 1.2.4.2). Catalysed by 2-oxoglutarate dehydrogenase E1 component: RZ95_04290.
5. [Dihydrolipoyllysine-residue succinyltransferase] S-succinyldihydrolipoyllysine => Succinyl-CoA + Enzyme N6-(dihydrolipoyl)lysine. Succinyl-CoA + Enzyme N6-(dihydrolipoyl)lysine <=> CoA + [Dihydrolipoyllysine-residue succinyltransferase] S-succinyldihydrolipoyllysine (R02570, EC 2.3.1.61). Catalysed by 2-oxoglutarate dehydrogenase E2 component (dihydrolipoamide succinyltransferase): RZ95_04295.
6. Enzyme N6-(dihydrolipoyl)lysine => Enzyme N6-(lipoyl)lysine. Enzyme N6-(dihydrolipoyl)lysine + NAD+ <=> Enzyme N6-(lipoyl)lysine + NADH + H+ (R07618, EC 1.8.1.4). Catalysed by dihydrolipoyl dehydrogenase: RZ95_02365, RZ95_04300, RZ95_08725.
7. Succinyl-CoA <=> Succinate. ATP + Succinate + CoA <=> ADP + Orthophosphate + Succinyl-CoA (R00405, EC 6.2.1.5). Catalysed by succinyl-CoA synthetase alpha subunit: RZ95_04310; succinyl-CoA synthetase beta subunit: sucC (RZ95_04305). Alternatively: Succinyl-CoA + Acetate <=> Acetyl-CoA + Succinate (R10343, EC 2.8.3.18). Catalysed by succinyl-CoA:acetate CoA-transferase: RZ95_01340.
8. Succinate <=> Fumarate. Quinone + Succinate <=> Hydroquinone + Fumarate (R02164, EC 1.3.5.1). Catalysed by succinate dehydrogenase flavoprotein subunit: RZ95_04280; succinate dehydrogenase iron-sulfur subunit: sdhB (RZ95_04285); succinate dehydrogenase cytochrome b subunit: RZ95_04270, RZ95_17700; succinate dehydrogenase membrane anchor subunit: RZ95_04275.
9. Fumarate <=> (S)-Malate. (S)-Malate <=> Fumarate + H2O (R01082, EC 4.2.1.2). Catalysed by fumarate hydratase, class I: RZ95_14450; fumarate hydratase, class II: RZ95_09190.
10. (S)-Malate => Oxaloacetate. (S)-Malate + NAD+ <=> Oxaloacetate + NADH + H+ (R00342, EC 1.1.1.37). Catalysed by malate dehydrogenase: RZ95_02300. Alternatively: (S)-Malate + Quinone <=> Oxaloacetate + Hydroquinone (R00361, EC 1.1.5.4). Catalysed by malate dehydrogenase (quinone): RZ95_06780.

## Methylcitrate cycle (module M00982, complete in this genome)
1. Oxaloacetate + Propanoyl-CoA <=> 2-Methylcitrate. 2-Methylcitrate + CoA <=> Propanoyl-CoA + Oxaloacetate + H2O (R00931, EC 2.3.3.5). Catalysed by 2-methylcitrate synthase: RZ95_06955.
2. 2-Methylcitrate => 2-Methyl-trans-aconitate. 2-Methylcitrate <=> 2-Methyl-trans-aconitate + H2O (R11263, EC 4.2.1.117). Catalysed by 2-methylcitrate dehydratase (2-methyl-trans-aconitate forming): RZ95_03370.
3. 2-Methyl-trans-aconitate <=> (Z)-But-2-ene-1,2,3-tricarboxylate (R11264, EC 5.3.3.-). Catalysed by 2-methylaconitate isomerase: RZ95_12490.
4. (Z)-But-2-ene-1,2,3-tricarboxylate <=> (2S,3R)-3-Hydroxybutane-1,2,3-tricarboxylate. (2S,3R)-3-Hydroxybutane-1,2,3-tricarboxylate <=> (Z)-But-2-ene-1,2,3-tricarboxylate + H2O (R04425, EC 4.2.1.99). Catalysed by aconitate hydratase 2 / 2-methylisocitrate dehydratase: RZ95_06255; aconitate hydratase A / 2-methylisocitrate dehydratase: RZ95_14360.
5. (2S,3R)-3-Hydroxybutane-1,2,3-tricarboxylate <=> Succinate. (2S,3R)-3-Hydroxybutane-1,2,3-tricarboxylate <=> Pyruvate + Succinate (R00409, EC 4.1.3.30). Catalysed by isocitrate/methylisocitrate lyase: RZ95_04470; methylisocitrate lyase: prpB (RZ95_06950).
6. Succinate <=> Fumarate. Reaction R02164 (RZ95_04280, sdhB, RZ95_04270, RZ95_17700, RZ95_04275), as in step 8 of module M00009.
7. Fumarate <=> (S)-Malate. Reaction R01082 (RZ95_14450, RZ95_09190), as in step 9 of module M00009.
8. (S)-Malate => Oxaloacetate. Reaction R00342 (RZ95_02300), as in step 10 of module M00009. Alternatively: Reaction R00361 (RZ95_06780), as in step 10 of module M00009.

## Pentose phosphate pathway, non-oxidative phase, fructose-6P => ribose-5P (module M00007, complete in this genome)
1. D-Fructose 6-phosphate + D-Glyceraldehyde 3-phosphate <=> D-Erythrose 4-phosphate + D-Xylulose 5-phosphate (R01067, EC 2.2.1.1). Catalysed by transketolase: RZ95_07340.
2. D-Erythrose 4-phosphate + D-Fructose 6-phosphate <=> Sedoheptulose 7-phosphate + D-Glyceraldehyde 3-phosphate. Sedoheptulose 7-phosphate + D-Glyceraldehyde 3-phosphate <=> D-Erythrose 4-phosphate + D-Fructose 6-phosphate (R08575, EC 2.2.1.2). Catalysed by transaldolase: RZ95_07750.
3. Sedoheptulose 7-phosphate + D-Glyceraldehyde 3-phosphate <=> D-Ribose 5-phosphate + D-Xylulose 5-phosphate (R01641, EC 2.2.1.1). Catalysed by transketolase: RZ95_07340.
4. D-Xylulose 5-phosphate <=> D-Ribulose 5-phosphate. D-Ribulose 5-phosphate <=> D-Xylulose 5-phosphate (R01529, EC 5.1.3.1). Catalysed by ribulose-phosphate 3-epimerase: RZ95_13595.
5. D-Ribulose 5-phosphate <=> D-Ribose 5-phosphate. D-Ribose 5-phosphate <=> D-Ribulose 5-phosphate (R01056, EC 5.3.1.6). Catalysed by ribose 5-phosphate isomerase A: RZ95_06885.

## Glyoxylate cycle (module M00012, complete in this genome)
1. Acetyl-CoA + Oxaloacetate <=> Citrate. Reaction R00351 (gltA, RZ95_06955), as in step 1 of module M00009.
2. Citrate => cis-Aconitate. Reaction R01325 (RZ95_06255, RZ95_14360), as in step 2 of module M00009.
3. cis-Aconitate => Isocitrate. Reaction R01900 (RZ95_06255, RZ95_14360), as in step 2 of module M00009.
4. Isocitrate => Glyoxylate. Isocitrate <=> Succinate + Glyoxylate (R00479, EC 4.1.3.1). Catalysed by isocitrate/methylisocitrate lyase: RZ95_04470.
5. Acetyl-CoA + Glyoxylate <=> (S)-Malate. (S)-Malate + CoA <=> Acetyl-CoA + H2O + Glyoxylate (R00472, EC 2.3.3.9). Catalysed by malate synthase: RZ95_07660.
6. (S)-Malate <=> Oxaloacetate. Reaction R00342 (RZ95_02300), as in step 10 of module M00009.

## Serine biosynthesis, glycerate-3P => serine (module M00020, complete in this genome)
1. 3-Phospho-D-glycerate => 3-Phosphonooxypyruvate. 3-Phospho-D-glycerate + NAD+ <=> 3-Phosphonooxypyruvate + NADH + H+ (R01513, EC 1.1.1.95). Catalysed by D-3-phosphoglycerate dehydrogenase / 2-oxoglutarate reductase: RZ95_01690.
2. 3-Phosphonooxypyruvate => O-Phospho-L-serine. O-Phospho-L-serine + 2-Oxoglutarate <=> 3-Phosphonooxypyruvate + L-Glutamate (R04173, EC 2.6.1.52). Catalysed by phosphoserine aminotransferase: RZ95_04825.
3. O-Phospho-L-serine => L-Serine. O-Phospho-L-serine + H2O <=> L-Serine + Orthophosphate (R00582, EC 3.1.3.3). Catalysed by phosphoserine phosphatase: RZ95_00415; phosphoserine / homoserine phosphotransferase: RZ95_12595.

## Cysteine biosynthesis, serine => cysteine (module M00021, complete in this genome)
1. L-Serine => O-Acetyl-L-serine. L-Serine + Acetyl-CoA <=> O-Acetyl-L-serine + CoA (R00586, EC 2.3.1.30). Catalysed by serine O-acetyltransferase: RZ95_05920, RZ95_16635.
2. O-Acetyl-L-serine + Hydrogen sulfide => L-Cysteine. O-Acetyl-L-serine + Hydrogen sulfide <=> L-Cysteine + Acetate (R00897, EC 2.5.1.47). Catalysed by cysteine synthase: RZ95_09000.

## Phosphate acetyltransferase-acetate kinase pathway, acetyl-CoA => acetate (module M00579, complete in this genome)
1. Acetyl-CoA <=> Acetyl phosphate. Acetyl-CoA + Orthophosphate <=> CoA + Acetyl phosphate (R00230, EC 2.3.1.8). Catalysed by phosphate acetyltransferase: RZ95_14420.
2. Acetyl phosphate <=> Acetate. ATP + Acetate <=> ADP + Acetyl phosphate (R00315, EC 2.7.2.1). Catalysed by acetate kinase: RZ95_14415.

## Reductive pentose phosphate cycle (Calvin cycle) (module M00165, partly present)
1. CO2 + D-Ribulose 1,5-bisphosphate => 3-Phospho-D-glycerate. Reaction R00024. No gene is listed for this step.
2. 3-Phospho-D-glycerate <=> 3-Phospho-D-glyceroyl phosphate. ATP + 3-Phospho-D-glycerate <=> ADP + 3-Phospho-D-glyceroyl phosphate (R01512, EC 2.7.2.3). Catalysed by phosphoglycerate kinase: RZ95_07865.
3. 3-Phospho-D-glyceroyl phosphate <=> D-Glyceraldehyde 3-phosphate. D-Glyceraldehyde 3-phosphate + Orthophosphate + NAD+ <=> 3-Phospho-D-glyceroyl phosphate + NADH + H+ (R01061, EC 1.2.1.12). Catalysed by glyceraldehyde 3-phosphate dehydrogenase (phosphorylating): RZ95_05355, RZ95_10605.
4. D-Glyceraldehyde 3-phosphate <=> Glycerone phosphate (R01015, EC 5.3.1.1). Catalysed by triosephosphate isomerase (TIM): RZ95_15335.
5. D-Glyceraldehyde 3-phosphate + Glycerone phosphate <=> D-Fructose 1,6-bisphosphate. D-Fructose 1,6-bisphosphate <=> Glycerone phosphate + D-Glyceraldehyde 3-phosphate (R01068, EC 4.1.2.13). Catalysed by fructose-bisphosphate aldolase, class II: RZ95_07875.
6. D-Fructose 1,6-bisphosphate => D-Fructose 6-phosphate. D-Fructose 1,6-bisphosphate + H2O <=> D-Fructose 6-phosphate + Orthophosphate (R00762, EC 3.1.3.11). Catalysed by fructose-1,6-bisphosphatase I: RZ95_10945.
7. D-Fructose 6-phosphate + D-Glyceraldehyde 3-phosphate <=> D-Erythrose 4-phosphate + D-Xylulose 5-phosphate. Reaction R01067 (RZ95_07340), as in step 1 of module M00007.
8. D-Erythrose 4-phosphate + Glycerone phosphate => Sedoheptulose 1,7-bisphosphate. Sedoheptulose 1,7-bisphosphate <=> Glycerone phosphate + D-Erythrose 4-phosphate (R01829, EC 4.1.2.13). Catalysed by fructose-bisphosphate aldolase, class II: RZ95_07875.
9. From the product of step 7: D-Erythrose 4-phosphate + D-Fructose 6-phosphate <=> Sedoheptulose 7-phosphate + D-Glyceraldehyde 3-phosphate. Reaction R08575 (RZ95_07750), as in step 2 of module M00007.
10. From the product of step 8: Sedoheptulose 1,7-bisphosphate => Sedoheptulose 7-phosphate. Reaction R01845. No gene is listed for this step.
11. Sedoheptulose 7-phosphate + D-Glyceraldehyde 3-phosphate <=> D-Ribose 5-phosphate + D-Xylulose 5-phosphate. Reaction R01641 (RZ95_07340), as in step 3 of module M00007.
12. D-Ribose 5-phosphate <=> D-Ribulose 5-phosphate. Reaction R01056 (RZ95_06885), as in step 5 of module M00007.
13. From the product of step 11: D-Xylulose 5-phosphate <=> D-Ribulose 5-phosphate. Reaction R01529 (RZ95_13595), as in step 4 of module M00007.
14. D-Ribulose 5-phosphate => D-Ribulose 1,5-bisphosphate. Reaction R01523. No gene is listed for this step.

## Glycolysis (Embden-Meyerhof pathway), glucose => pyruvate (module M00001, partly present)
1. alpha-D-Glucose => alpha-D-Glucose 6-phosphate. Reaction R01786 or R02189 or R09085. No gene is listed for this step.
2. alpha-D-Glucose 6-phosphate <=> D-Fructose 6-phosphate (R13199, EC 5.3.1.9). Catalysed by glucose-6-phosphate isomerase: RZ95_16545.
3. D-Fructose 6-phosphate => D-Fructose 1,6-bisphosphate. Reaction R00756 or R05805. No gene is listed for this step.
4. D-Fructose 1,6-bisphosphate <=> Glycerone phosphate + D-Glyceraldehyde 3-phosphate. Reaction R01068 (RZ95_07875), as in step 5 of module M00165.
5. Glycerone phosphate <=> D-Glyceraldehyde 3-phosphate. Reaction R01015 (RZ95_15335), as in step 4 of module M00165.
6. D-Glyceraldehyde 3-phosphate <=> 3-Phospho-D-glyceroyl phosphate. Reaction R01061 (RZ95_05355, RZ95_10605), as in step 3 of module M00165.
7. 3-Phospho-D-glyceroyl phosphate <=> 3-Phospho-D-glycerate. Reaction R01512 (RZ95_07865), as in step 2 of module M00165.
8. 3-Phospho-D-glycerate <=> 2-Phospho-D-glycerate. 2-Phospho-D-glycerate <=> 3-Phospho-D-glycerate (R01518, EC 5.4.2.12). Catalysed by 2,3-bisphosphoglycerate-independent phosphoglycerate mutase: RZ95_15820.
9. 2-Phospho-D-glycerate <=> Phosphoenolpyruvate. 2-Phospho-D-glycerate <=> Phosphoenolpyruvate + H2O (R00658, EC 4.2.1.11). Catalysed by enolase 1/2/3: eno (RZ95_06750).
10. Phosphoenolpyruvate => Pyruvate. Reaction R00200. No gene is listed for this step.

## Formaldehyde assimilation, serine pathway (module M00346, partly present)
1. Glycine => L-Serine. 5,10-Methylenetetrahydrofolate + Glycine + H2O <=> Tetrahydrofolate + L-Serine (R00945, EC 2.1.2.1). Catalysed by glycine hydroxymethyltransferase: glyA (RZ95_05080).
2. L-Serine => Hydroxypyruvate. Reaction R00588. No gene is listed for this step.
3. Hydroxypyruvate => D-Glycerate. D-Glycerate + NAD+ <=> Hydroxypyruvate + NADH + H+ (R01388, EC 1.1.1.29). Catalysed by glycerate dehydrogenase: RZ95_15010.
4. D-Glycerate => 2-Phospho-D-glycerate. Reaction R08572. No gene is listed for this step.
5. 2-Phospho-D-glycerate <=> Phosphoenolpyruvate. Reaction R00658 (eno), as in step 9 of module M00001.
6. Phosphoenolpyruvate => Oxaloacetate. Orthophosphate + Oxaloacetate <=> H2O + Phosphoenolpyruvate + CO2 (R00345, EC 4.1.1.31). Catalysed by phosphoenolpyruvate carboxylase: RZ95_00225.
7. Oxaloacetate <=> (S)-Malate. Reaction R00342 (RZ95_02300), as in step 10 of module M00009.
8. (S)-Malate => L-Malyl-CoA. Reaction R01256. No gene is listed for this step.
9. L-Malyl-CoA <=> Glyoxylate. Reaction R00473. No gene is listed for this step.
10. Glyoxylate => Glycine. Reaction R00588. No gene is listed for this step.

## Further reactions
  Acetyl-CoA => Malonyl-CoA. ATP + Acetyl-CoA + HCO3- <=> ADP + Orthophosphate + Malonyl-CoA (R00742, EC 6.4.1.2). Catalysed by acetyl-CoA carboxylase, biotin carboxylase subunit: RZ95_08960; acetyl-CoA carboxylase carboxyl transferase subunit alpha: RZ95_13850; acetyl-CoA carboxylase carboxyl transferase subunit beta: RZ95_02965; acetyl-CoA carboxylase biotin carboxyl carrier protein: RZ95_08955; acetyl-CoA/propionyl-CoA/long-chain acyl-CoA carboxylase, biotin carboxylase, biotin carboxyl carrier protein: RZ95_11530.
  3-Hydroxypropionyl-CoA => Propenoyl-CoA. 3-Hydroxypropionyl-CoA <=> Propenoyl-CoA + H2O (R03045, EC 4.2.1.17). Catalysed by 3-hydroxyacyl-CoA dehydrogenase / enoyl-CoA hydratase / 3-hydroxybutyryl-CoA epimerase: RZ95_03230; 3-hydroxyacyl-CoA dehydrogenase / enoyl-CoA hydratase / 3-hydroxybutyryl-CoA epimerase / enoyl-CoA isomerase: fadB (RZ95_15450).
  Propanoyl-CoA => (S)-Methylmalonyl-CoA. ATP + Propanoyl-CoA + HCO3- <=> ADP + Orthophosphate + (S)-Methylmalonyl-CoA (R01859, EC 6.4.1.3). Catalysed by acetyl-CoA/propionyl-CoA/long-chain acyl-CoA carboxylase, biotin carboxylase, biotin carboxyl carrier protein: RZ95_11530.
  Crotonoyl-CoA <=> (S)-3-Hydroxybutanoyl-CoA. (S)-3-Hydroxybutanoyl-CoA <=> Crotonoyl-CoA + H2O (R03026, EC 4.2.1.17). Catalysed by 3-hydroxyacyl-CoA dehydrogenase / enoyl-CoA hydratase / 3-hydroxybutyryl-CoA epimerase: RZ95_03230; 3-hydroxyacyl-CoA dehydrogenase / enoyl-CoA hydratase / 3-hydroxybutyryl-CoA epimerase / enoyl-CoA isomerase: fadB.
  (S)-3-Hydroxybutanoyl-CoA <=> Acetoacetyl-CoA. (S)-3-Hydroxybutanoyl-CoA + NAD+ <=> Acetoacetyl-CoA + NADH + H+ (R01975, EC 1.1.1.35). Catalysed by 3-hydroxyacyl-CoA dehydrogenase / enoyl-CoA hydratase / 3-hydroxybutyryl-CoA epimerase: RZ95_03230; 3-hydroxyacyl-CoA dehydrogenase / enoyl-CoA hydratase / 3-hydroxybutyryl-CoA epimerase / enoyl-CoA isomerase: fadB.
  Acetoacetyl-CoA <=> Acetyl-CoA. 2 Acetyl-CoA <=> CoA + Acetoacetyl-CoA (R00238, EC 2.3.1.9). Catalysed by acetyl-CoA C-acetyltransferase: RZ95_03235, RZ95_03280, RZ95_07770, RZ95_08990, RZ95_18270.
  Pyruvate => Phosphoenolpyruvate. ATP + Pyruvate + H2O <=> AMP + Phosphoenolpyruvate + Orthophosphate (R00199, EC 2.7.9.2). Catalysed by pyruvate, water dikinase: RZ95_06100.
  Hydrogen peroxide => Oxygen. 2 Hydrogen peroxide <=> Oxygen + 2 H2O (R00009, EC 1.11.1.6). Catalysed by catalase: katE (RZ95_07105).
  Glycine => Ammonia. Glycine + Tetrahydrofolate + NAD+ <=> 5,10-Methylenetetrahydrofolate + Ammonia + CO2 + NADH + H+ (R01221, EC 1.4.1.27). Catalysed by dihydrolipoyl dehydrogenase: RZ95_02365, RZ95_04300, RZ95_08725; glycine cleavage system H protein: RZ95_09085.
  (S)-Malate <=> Pyruvate. (S)-Malate + NAD+ <=> Pyruvate + CO2 + NADH + H+ (R00214, EC 1.1.1.38). Catalysed by malate dehydrogenase (oxaloacetate-decarboxylating): RZ95_16325.
  Acetate => Acetyl-CoA. ATP + Acetate + CoA <=> AMP + Diphosphate + Acetyl-CoA (R00235, EC 6.2.1.1). Catalysed by acetyl-CoA synthetase: RZ95_00790, RZ95_06185.
  10-Formyltetrahydrofolate => 5,10-Methenyltetrahydrofolate. 5,10-Methenyltetrahydrofolate + H2O <=> 10-Formyltetrahydrofolate + H+ (R01655, EC 3.5.4.9). Catalysed by methylenetetrahydrofolate dehydrogenase (NADP+) / methenyltetrahydrofolate cyclohydrolase: RZ95_11730.
  5,10-Methenyltetrahydrofolate => 5,10-Methylenetetrahydrofolate. 5,10-Methylenetetrahydrofolate + NADP+ <=> 5,10-Methenyltetrahydrofolate + NADPH (R01220, EC 1.5.1.5). Catalysed by methylenetetrahydrofolate dehydrogenase (NADP+) / methenyltetrahydrofolate cyclohydrolase: RZ95_11730.
  5,10-Methylenetetrahydrofolate => 5-Methyltetrahydrofolate. 5-Methyltetrahydrofolate + NAD+ <=> 5,10-Methylenetetrahydrofolate + NADH + H+ (R07168, EC 1.5.1.54). Catalysed by methylenetetrahydrofolate reductase (NADH): RZ95_11105, RZ95_16490.
  (S)-Malate <=> Pyruvate + CO2. (S)-Malate + NADP+ <=> Pyruvate + CO2 + NADPH + H+ (R00216, EC 1.1.1.40). Catalysed by malate dehydrogenase (oxaloacetate-decarboxylating)(NADP+): RZ95_11120.
  Dihydrolipoylprotein => Lipoylprotein. Dihydrolipoylprotein + NAD+ <=> Lipoylprotein + NADH + H+ (R03815, EC 1.8.1.4). Catalysed by dihydrolipoyl dehydrogenase: RZ95_02365, RZ95_04300, RZ95_08725.
  D-Ribose 5-phosphate <=> 5-Phospho-alpha-D-ribose 1-diphosphate. ATP + D-Ribose 5-phosphate <=> AMP + 5-Phospho-alpha-D-ribose 1-diphosphate (R01049, EC 2.7.6.1). Catalysed by ribose-phosphate pyrophosphokinase: RZ95_04145.
  2-Oxoglutarate <=> L-Glutamate. L-Glutamate + NADP+ + H2O <=> 2-Oxoglutarate + Ammonia + NADPH + H+ (R00248, EC 1.4.1.3). Catalysed by glutamate dehydrogenase (NAD(P)+): RZ95_12835.
  Pyruvate => Acetyl-CoA. Pyruvate + CoA + NAD+ <=> Acetyl-CoA + CO2 + NADH + H+ (R00209, EC 1.2.1.104). Catalysed by pyruvate dehydrogenase E1 component: aceE (RZ95_00705); dihydrolipoyl dehydrogenase: RZ95_02365, RZ95_04300, RZ95_08725; pyruvate dehydrogenase E2 component (dihydrolipoyllysine-residue acetyltransferase): RZ95_00710, RZ95_08730.
  2-Oxoglutarate => Succinyl-CoA. 2-Oxoglutarate + CoA + NAD+ <=> Succinyl-CoA + CO2 + NADH + H+ (R08549, EC 1.2.1.105). Catalysed by 2-oxoglutarate dehydrogenase E1 component: RZ95_04290; dihydrolipoyl dehydrogenase: RZ95_02365, RZ95_04300, RZ95_08725; 2-oxoglutarate dehydrogenase E2 component (dihydrolipoamide succinyltransferase): RZ95_04295.
  alpha-D-Glucose 6-phosphate <=> beta-D-Fructose 6-phosphate (R02740, EC 5.3.1.9). Catalysed by glucose-6-phosphate isomerase: RZ95_16545.
  L-Serine => Ammonia + Pyruvate. L-Serine <=> Pyruvate + Ammonia (R00220, EC 4.3.1.19). Catalysed by threonine dehydratase: RZ95_06880.
  Formaldehyde => Formate. S-Formylglutathione + H2O <=> Formate + Glutathione (R00527, EC 3.1.2.12). Catalysed by S-formylglutathione hydrolase: RZ95_13045, RZ95_13615.
  Formaldehyde => Formate. S-(Hydroxymethyl)glutathione + NAD+ <=> S-Formylglutathione + NADH + H+ (R06983, EC 1.1.1.284). Catalysed by S-(hydroxymethyl)glutathione dehydrogenase / alcohol dehydrogenase: RZ95_09120, RZ95_13050.

## Modules complete in this genome
  Serine biosynthesis, glycerate-3P => serine (M00020)
  Cysteine biosynthesis, serine => cysteine (M00021)
  Citrate cycle, first carbon oxidation, oxaloacetate => 2-oxoglutarate (M00010)
  Citrate cycle, second carbon oxidation, 2-oxoglutarate => oxaloacetate (M00011)
  Glyoxylate cycle (M00012)
  PRPP biosynthesis, ribose-5P => PRPP (M00005)
  Pentose phosphate pathway, non-oxidative phase, fructose-6P => ribose-5P (M00007)
  Citrate cycle (TCA cycle, Krebs cycle) (M00009)
  Phosphate acetyltransferase-acetate kinase pathway, acetyl-CoA => acetate (M00579)
  CAM (Crassulacean acid metabolism), dark (M00168)
  Pyruvate oxidation, pyruvate => acetyl-CoA (M00307)
  Methylcitrate cycle (M00982)
